CP020100 (sDiegoMart/coralme): Fatty acid activation
Organism: an organism or community that the file does not name
3 reactions and 3 genes.
The model file names no subsystems; reactions are grouped by the subsystem or pathway that their identifiers have in BiGG, VMH, KEGG or MetaCyc, so a group may be only a fragment of its pathway.

1. Fatty acid  CoA ligase  hexadecanoate (FACOAL160), EC 6.2.1.3, 6.2.1.-
   ATP + Coenzyme A + Hexadecanoate (n-C16:0) → AMP + Diphosphate + Palmitoyl-CoA (n-C16:0CoA)  (cytosol)
   Genes: G_PA14_21370 or G_PA14_21340 or G_PA14_13110
   Rhea 30751, 30752; KEGG R01280; MetaNetX MNXR99153

2. Fatty acid  CoA ligase  hexadecenoate (FACOAL161), EC 6.2.1.-, 6.2.1.3
   ATP + Coenzyme A + Hexadecenoate (n-C16:1) → AMP + Diphosphate + Hexadecenoyl-CoA (n-C16:1CoA)  (cytosol)
   Genes: G_PA14_21370 or G_PA14_21340 or G_PA14_13110
   MetaNetX MNXR99156

3. Fatty acid  CoA ligase  octadecenoate (FACOAL181), EC 6.2.1.-, 6.2.1.3
   ATP + Coenzyme A + Octadecenoate (n-C18:1) → AMP + Diphosphate + Octadecenoyl-CoA (n-C18:1CoA)  (cytosol)
   Genes: G_PA14_21370 or G_PA14_21340 or G_PA14_13110
   MetaNetX MNXR99168